AGORA2 Yersinia enterocolitica subsp palearctica 647 5307: Beta-alanine metabolism
Organism: Yersinia enterocolitica subsp palearctica 647 5307
8 reactions and 14 genes.

- 4-Aminobutanal + H2O + NAD+ -> 4-Aminobutanoate + 2 H+ + NADH in the cytosol. Aminobutyraldehyde Dehydrogenase (EC 1.2.1.-, 1.2.1.19, 1.2.1.3), encoded by (WP_005157703.1 or WP_005162909.1) or (WP_005158505.1 or WP_005178403.1 or YEPA_RS06655).
- 4-Aminobutanal + H2O + NADP+ <-> 4-Aminobutanoate + 2 H+ + NADPH in the cytosol. 4-Aminobutyraldehyde:nad[c]+ oxidoreductase (EC 1.2.1.3), encoded by WP_005162909.1 or WP_005157703.1.
- L-aspartate + H+ -> beta-alanine + CO2 in the cytosol. Aspartate 1-Decarboxylase (EC 4.1.1.11, 4.1.1.15), encoded by 940288.3.1775.peg.
- Anserine + H2O <-> 3-Methylhistidine + beta-alanine in the cytosol. beta-Alanyl-N(pai)-methyl-L-histidine hydrolase, encoded by WP_005165579.1.
- beta-Alanopine + H2O + NAD+ <-> beta-alanine + H+ + NADH + Pyruvate in the cytosol. N-(D-1-carboxyethyl)-beta-alanine:NAD+ oxidoreductase(beta-alanine-forming), encoded by WP_005159247.1 or WP_005156972.1 or YEPA_RS08995.
- H2O + N-Acetyl-beta-alanine <-> Acetate + beta-alanine in the cytosol. N-Acetyl-beta-alanine amidohydrolase, encoded by WP_071988852.1 or YEPA_RS16000.
- beta-Alanyl-CoA <-> H+ + Ammonium + acryloyl-CoA(4-) in the cytosol. beta-Alanyl-CoA cmmonia-lyase, encoded by YEPA_RS00860 or WP_005163844.1.
- beta-Aminopropion aldehyde + H2O + NAD+ -> beta-alanine + 2 H+ + NADH in the cytosol. Beta-Aminopropion Aldehyde:NAD+ Oxidoreductase, encoded by WP_005162909.1 or WP_005157703.1.

Genes: WP_005157703.1, WP_005162909.1, WP_005158505.1, WP_005178403.1, YEPA_RS06655, 940288.3.1775.peg, YEPA_RS00860, WP_005163844.1, WP_005165579.1, WP_005159247.1, WP_005156972.1, YEPA_RS08995, WP_071988852.1, YEPA_RS16000